Fatty acid oxidation in Bacteroides vulgatus ERR2221267
Subsystem of AGORA2 Bacteroides vulgatus ERR2221267, a genome-scale metabolic model of Bacteroides vulgatus ERR2221267, version 2.01. It holds 3 reactions and 7 genes.

1. Acetyl Coenzyme A Carboxylase, EC 6.4.1.2
   Acetyl-CoA + ATP + Bicarbonate -> ADP + H+ + Malonyl-CoA + phosphate  (cytosol)
   Genes: ERR2221267.contigs.RAST.CDS.637

2. Malonyl Coenzyme A-Acp Transacylase, EC 2.3.1.85
   acyl carrier protein + Malonyl-CoA <-> CoA + Malonyl-[acyl-carrier protein]  (cytosol)
   Genes: ERR2221267.contigs.RAST.CDS.507

3. Acetyl Coenzyme A Acp Transacylase, EC 2.3.1.38
   acyl carrier protein + Acetyl-CoA <-> Acetyl-ACP + CoA  (cytosol)
   Genes: (ERR2221267.contigs.RAST.CDS.3828 or ERR2221267.contigs.RAST.CDS.180) and (ERR2221267.contigs.RAST.CDS.1332 or ERR2221267.contigs.RAST.CDS.2697 or ERR2221267.contigs.RAST.CDS.1334)

Genes: ERR2221267.contigs.RAST.CDS.637, ERR2221267.contigs.RAST.CDS.3828, ERR2221267.contigs.RAST.CDS.180, ERR2221267.contigs.RAST.CDS.1332, ERR2221267.contigs.RAST.CDS.2697, ERR2221267.contigs.RAST.CDS.1334, ERR2221267.contigs.RAST.CDS.507